Cardiolipin Biosynthesis CL(i-14:0/19:0/i-19:0/24:0) (SMP0328231)

Organism: Mus musculus
Category: Metabolite Pathway / Metabolic

Description
Cardiolipin (CL) is an important component of the inner mitochondrial membrane where it constitutes about 20% of the total lipid composition. It is essential for the optimal function of numerous enzymes that are involved in mitochondrial energy metabolism (Wikipedia). Cardiolipin biosynthesis occurs mainly in the mitochondria, but there also exists an alternative synthesis route for CDP-diacylglycerol that takes place in the endoplasmic reticulum. This second route may supplement this pathway. All membrane-localized enzymes are coloured dark green in the image. First, dihydroxyacetone phosphate (or glycerone phosphate) from glycolysis is used by the cytosolic enzyme glycerol-3-phosphate dehydrogenase [NAD(+)] to synthesize sn-glycerol 3-phosphate. Second, the mitochondrial outer membrane enzyme glycerol-3-phosphate acyltransferase esterifies an acyl-group to the sn-1 position of sn-glycerol 3-phosphate to form 1-acyl-sn-glycerol 3-phosphate (lysophosphatidic acid or LPA). Third, the enzyme 1-acyl-sn-glycerol-3-phosphate acyltransferase converts LPA into phosphatidic acid (PA or 1,2-diacyl-sn-glycerol 3-phosphate) by esterifying an acyl-group to the sn-2 position of the glycerol backbone. PA is then transferred to the inner mitochondrial membrane to continue cardiolipin synthesis. Fourth, magnesium-dependent phosphatidate cytidylyltransferase catalyzes the conversion of PA into CDP-diacylglycerol. Fifth, CDP-diacylglycerol--glycerol-3-phosphate 3-phosphatidyltransferase synthesizes phosphatidylglycerophosphate (PGP). Sixth, phosphatidylglycerophosphatase and protein-tyrosine phosphatase dephosphorylates PGP to form phosphatidylglycerol (PG). Last, cardiolipin synthase catalyzes the synthesis of cardiolipin by transferring a phosphatidyl group from a second CDP-diacylglycerol to PG. It requires a divalent metal cation cofactor.

References
PMID 3027100, PMID 3755721, PMID 3015943, PMID 1721057, PMID 16682971, PMID 16141072